Path2Models BMID000000140540: beta-Alanine metabolism
Organism: Alkalilimnicola ehrlichei (strain MLHE-1)
9 reactions and 11 genes.
The model assigns no subsystems; reactions are grouped by the KEGG pathway of their KEGG reaction, so a group may be only a fragment of its pathway. Arrows are two-way because the pipeline did not curate directions.

1. S-adenosylmethioninamine:spermidine 3-aminopropyltransferase (MNXR4895_i), EC 2.5.1.16, 2.5.1.22
   H(+) + 5'-S-methyl-5'-thioadenosine + spermine(4+) <=> spermidine(3+) + S-adenosylmethioninaminium  (intracellular)
   Genes: Mlg_0336 or Mlg_0073 or MetaCyc_GHAX_343_MONOMER

2. 4-aminobutanal:NAD+ 1-oxidoreductase (MNXR337_i), EC 1.2.1.-, 1.2.1.19, 1.2.1.3
   H2O + 4-ammoniobutanal + NAD(+) <=> 2 H(+) + NADH(2-) + 4-aminobutanoate  (intracellular)
   Genes: Mlg_2726

3. 3-aminopropanal:NAD+ oxidoreductase (MNXR938_i), EC 1.2.1.-, 1.2.1.19, 1.2.1.3, 1.2.1.5, 1.2.1.8
   H2O + 3-ammoniopropanal + NAD(+) <=> 2 H(+) + NADH(2-) + beta-alanine zwitterion  (intracellular)
   Genes: Mlg_2726

4. beta-alanine:2-oxoglutarate aminotransferase (MNXR32735_i), EC 2.6.1.19, 2.6.1.55
   3-oxopropanoate + L-glutamate <=> beta-alanine zwitterion + 2-oxoglutarate  (intracellular)
   Genes: Mlg_0491

5. (R)-Pantoate:beta-alanine ligase (AMP-forming) (MNXR4088_i), EC 6.3.2.1
   H(+) + diphosphate(3-) + AMP + (R)-pantothenate <=> beta-alanine zwitterion + ATP + (R)-pantoate  (intracellular)
   Genes: Mlg_0565 or MetaCyc_GHAX_584_MONOMER

6. L-aspartate 1-carboxy-lyase (beta-alanine-forming) (MNXR855_i), EC 4.1.1.11, 4.1.1.15
   H(+) + L-aspartate(1-) <=> CO(2) + beta-alanine zwitterion  (intracellular)
   Genes: Mlg_0566 or MetaCyc_GHAX_585_MONOMER

7. L-Alanine:3-oxopropanoate aminotransferase (MNXR738_i), EC 2.6.1.18
   3-oxopropanoate + L-alanine zwitterion <=> beta-alanine zwitterion + pyruvate  (intracellular)
   Genes: Mlg_0491

8. malonyl-CoA carboxy-lyase (acetyl-CoA-forming) (MNXR3439_i), EC 4.1.1.9
   H(+) + malonyl-CoA(5-) <=> CO(2) + acetyl-CoA(4-)  (intracellular)
   Genes: Mlg_2785

9. 3-Hydroxypropionyl-CoA hydro-lyase (MNXR4458_i), EC 4.2.1.116, 4.2.1.17
   H2O + acryloyl-CoA(4-) <=> 3-hydroxypropanoyl-CoA(4-)  (intracellular)
   Genes: Mlg_2111

Genes: Mlg_0336, Mlg_0073, MetaCyc_GHAX_343_MONOMER, Mlg_2726, Mlg_2111, Mlg_2785, Mlg_0491, Mlg_0565, MetaCyc_GHAX_584_MONOMER, Mlg_0566, MetaCyc_GHAX_585_MONOMER